Lactobacillus fermentum strain S6 (Tjmoutinho/Lactobacillus): Arginine and proline metabolism
Organism: Limosilactobacillus fermentum
26 reactions and 23 genes.
The model file names no subsystems; reactions are grouped by the subsystem or pathway that their identifiers have in BiGG, VMH, KEGG or MetaCyc, so a group may be only a fragment of its pathway.

- H2O + H+ + Creatinine <=> NH3 + N-Methylhydantoin in the cytosol. Creatinine iminohydrolase (EC 3.5.4.1, 3.5.4.21), encoded by 1613_._134_._peg_._1018.
- NH3 + 2,5-Dioxopentanoate => H2O + H+ + 1-Pyrroline-4-hydroxy-2-carboxylate in the cytosol. 1-Pyrroline-4-hydroxy-2-carboxylate aminohydrolase (decyclizing) (EC 3.5.4.22), encoded by 1613_._134_._peg_._1016.
- H2O + NADP + gamma-glutamyl-gamma-butyraldehyde => NADPH + 2 H+ + gamma-Glutamyl-GABA in the cytosol. gamma-glutamyl-gamma aminobutyric acid dehydrogenase (EC 1.2.1.-), encoded by 1613_._134_._peg_._516.
- H2O + L-Arginine => NH3 + Citrulline in the cytosol. L-Arginine iminohydrolase (EC 3.5.3.6), encoded by 1613_._134_._peg_._1727 or 1613_._134_._peg_._1727.
- 2-Oxoglutarate + N-Acetylornithine <=> L-Glutamate + 2-Acetamido-5-oxopentanoate in the cytosol. N2-Acetyl-L-ornithine:2-oxoglutarate aminotransferase (EC 2.6.1.11), encoded by 1613_._134_._peg_._121.
- ATP + L-Glutamate <=> ADP + L-Glutamyl 5-phosphate in the cytosol. ATP:L-glutamate 5-phosphotransferase (EC 2.7.2.11), encoded by 1613_._134_._peg_._358.
- NADPH + H+ + L-Glutamyl 5-phosphate => NADP + Phosphate + L-Glutamate5-semialdehyde in the cytosol. L-glutamate-5-semialdehyde:NADP+ 5-oxidoreductase (phosphorylating) (EC 1.2.1.41), encoded by 1613_._134_._peg_._357.
- L-Glutamate5-semialdehyde => H2O + H+ + 1-Pyrroline-5-carboxylate in the cytosol. L-glutamate 5-semialdehyde dehydratase (spontaneous), no gene assigned.
- NADP + L-Proline <=> NADPH + 2 H+ + 1-Pyrroline-5-carboxylate in the cytosol. L-Proline:NADP+ 5-oxidoreductase (EC 1.5.1.2), encoded by 1613_._134_._peg_._698.
- NAD + L-Proline <=> NADH + 2 H+ + 1-Pyrroline-5-carboxylate in the cytosol. L-Proline:NAD+ 5-oxidoreductase (EC 1.5.1.2), encoded by 1613_._134_._peg_._698.
- Acetyl-CoA + L-Glutamate => CoA + H+ + N-Acetyl-L-glutamate in the cytosol. Acetyl-CoA:L-glutamate N-acetyltransferase (EC 2.3.1.1), encoded by 1613_._134_._peg_._119.
- L-Glutamate + N-Acetylornithine <=> Ornithine + N-Acetyl-L-glutamate in the cytosol. N2-Acetyl-L-ornithine:L-glutamate N-acetyltransferase (EC 2.3.1.35), encoded by 1613_._134_._peg_._119.
- Ornithine + H+ => CO2 + Putrescine in the cytosol. L-ornithine carboxy-lyase (putrescine-forming) (EC 4.1.1.17), encoded by 1613_._134_._peg_._510.
- Ornithine => NH3 + L-Proline in the cytosol. L-ornithine ammonia-lyase (cyclizing; L-proline-forming) (EC 4.3.1.12), encoded by 1613_._134_._peg_._593.
- L-Arginine + GABA <=> Ornithine + 4-Guanidinobutanoate in the cytosol. L-Arginine:4-aminobutanoate amidinotransferase (EC 2.1.4.1), encoded by 1613_._134_._peg_._182.
- Ornithine + Carbamoylphosphate => Phosphate + H+ + Citrulline in the cytosol. Carbamoyl-phosphate:L-ornithine carbamoyltransferase (EC 2.1.3.3), encoded by 1613_._134_._peg_._1725.
- H2O + 4-Guanidinobutanoate <=> Urea + GABA in the cytosol. 4-Guanidinobutanoate amidinohydrolase (EC 3.5.3.7), encoded by 1613_._134_._peg_._568.
- ATP + N-Acetyl-L-glutamate <=> ADP + n-acetylglutamyl-phosphate in the cytosol. ATP:N-acetyl-L-glutamate 5-phosphotransferase (EC 2.7.2.8), encoded by 1613_._134_._peg_._120 or 1613_._134_._peg_._120.
- NADPH + H+ + n-acetylglutamyl-phosphate => NADP + Phosphate + 2-Acetamido-5-oxopentanoate in the cytosol. N-acetyl-L-glutamate-5-semialdehyde:NADP+ 5-oxidoreductase (phosphrylating) (EC 1.2.1.38), encoded by 1613_._134_._peg_._118.
- H2O + 4-Guanidinobutanamide => NH3 + 4-Guanidinobutanoate in the cytosol. 4-Guanidinobutanamide amidohydrolase (EC 3.5.1.4), encoded by 1613_._134_._peg_._1769.
- H2O + L-Arginine => Ornithine + Urea in the cytosol. L-Arginine amidinohydrolase (EC 3.5.3.1), encoded by 1613_._134_._peg_._640.
- Carbamoylphosphate + N-Acetylornithine => Phosphate + H+ + N-Acetyl-L-citrulline in the cytosol. carbamoyl-phosphate:N2-acetyl-L-ornithine carbamoyltransferase (EC 2.1.3.9), encoded by 1613_._134_._peg_._181 or 1613_._134_._peg_._184.
- H2O + NAD + 4-Aminobutanal => NADH + 2 H+ + GABA in the cytosol. 4-aminobutanal:NAD+ 1-oxidoreductase (EC 1.2.1.-, 1.2.1.19, 1.2.1.3), encoded by 1613_._134_._peg_._516 or 1613_._134_._peg_._665.
- H2O + NAD + gamma-glutamyl-gamma-butyraldehyde => NADH + 2 H+ + gamma-Glutamyl-GABA in the cytosol. rxn05126 (EC 1.2.1.-), encoded by 1613_._134_._peg_._516.
- 2 H2O + 2 H+ + N2-Succinyl-L-arginine => CO2 + 2 NH3 + N2-Succinyl-L-ornithine in the cytosol. N2-succinyl-L-arginine iminohydrolase (decarboxylating) (EC 2.6.1.69, 3.5.3.23), encoded by 1613_._134_._peg_._1727.
- H2O + 3 H+ + Allophanate => 2 CO2 + 2 NH3 in the cytosol. Urea-1-carboxylate amidohydrolase (EC 3.5.1.54), encoded by 1613_._134_._peg_._673 and 1613_._134_._peg_._674.

Genes: 1613_._134_._peg_._358, 1613_._134_._peg_._119, 1613_._134_._peg_._1018, 1613_._134_._peg_._510, 1613_._134_._peg_._1016, 1613_._134_._peg_._516, 1613_._134_._peg_._1727, 1613_._134_._peg_._593, 1613_._134_._peg_._121, 1613_._134_._peg_._1769, 1613_._134_._peg_._568, 1613_._134_._peg_._120, 1613_._134_._peg_._640, 1613_._134_._peg_._698, 1613_._134_._peg_._181, 1613_._134_._peg_._184, 1613_._134_._peg_._182, 1613_._134_._peg_._665, 1613_._134_._peg_._357, 1613_._134_._peg_._118, 1613_._134_._peg_._673, 1613_._134_._peg_._674, 1613_._134_._peg_._1725